# Tyrosine metabolism - Variovorax sp. EBFNA2
KEGG pathway vae00350
Organism: Variovorax sp. EBFNA2 (Prokaryotes > Bacteria > Betaproteobacteria > Variovorax)
Genes are placed on KEGG's reference pathway by orthology. The organism may not use every step.
Only part of this genome's gene assignments is listed here.
Class: Metabolism > Amino acid metabolism

Tyrosine degradation, tyrosine => homogentisate (module M00044, partly present):
(1) L-Tyrosine <=> 3-(4-Hydroxyphenyl)pyruvate. L-Tyrosine + 2-Oxoglutarate <=> 3-(4-Hydroxyphenyl)pyruvate + L-Glutamate (R00734, EC 2.6.1.1, 2.6.1.57). Catalysed by aspartate aminotransferase: RZE79_01770; aromatic-amino-acid transaminase: RZE79_18915.
(2) 3-(4-Hydroxyphenyl)pyruvate => Homogentisate. Reaction R02521.
(3) Homogentisate => 4-Maleylacetoacetate. Homogentisate + Oxygen <=> 4-Maleylacetoacetate (R02519, EC 1.13.11.5). Catalysed by homogentisate 1,2-dioxygenase: hmgA (RZE79_01680).
(4) 4-Maleylacetoacetate <=> 4-Fumarylacetoacetate (R03181, EC 5.2.1.2). Catalysed by maleylacetoacetate isomerase: maiA (RZE79_19330).
(5) 4-Fumarylacetoacetate => Acetoacetate + Fumarate. Acetoacetate + Fumarate <=> 4-Fumarylacetoacetate + H2O (R01364, EC 3.7.1.2). Catalysed by fumarylacetoacetase: fahA (RZE79_00620), fahA (RZE79_01670), fahA (RZE79_31535).

Further reactions:
2-Hydroxy-5-carboxymethylmuconate semialdehyde <=> 5-Carboxymethyl-2-hydroxymuconate. 2-Hydroxy-5-carboxymethylmuconate semialdehyde + NAD+ + H2O <=> 5-Carboxymethyl-2-hydroxymuconate + NADH + H+ (R04418, EC 1.2.1.60). Catalysed by 5-carboxymethyl-2-hydroxymuconic-semialdehyde dehydrogenase: hpaE (RZE79_01500).
Tyramine => 4-Hydroxyphenylacetaldehyde. Tyramine + H2O + Oxygen <=> 4-Hydroxyphenylacetaldehyde + Ammonia + Hydrogen peroxide (R02382, EC 1.4.3.21). Catalysed by primary-amine oxidase: tynA (RZE79_26910).
2-Hydroxyhepta-2,4-dienedioate => 2,4-Dihydroxyhept-2-enedioate. 2-Hydroxyhepta-2,4-dienedioate + H2O <=> 2,4-Dihydroxyhept-2-enedioate (R06897, EC 4.2.1.-). Catalysed by 2-oxo-hept-3-ene-1,7-dioate hydratase: hpaH (RZE79_01475).
2,4-Dihydroxyhept-2-enedioate => Succinate semialdehyde. Succinate semialdehyde + Pyruvate <=> 2,4-Dihydroxyhept-2-enedioate (R01647, EC 4.1.2.52). Catalysed by 4-hydroxy-2-oxoheptanedioate aldolase: hpaI (RZE79_01470), hpaI (RZE79_30485).
2-Oxohept-3-enedioate => 2,4-Dihydroxyhept-2-enedioate. 2-Oxohept-3-enedioate + H2O <=> 2,4-Dihydroxyhept-2-enedioate (R04132, EC 4.2.1.-). Catalysed by 2-oxo-hept-3-ene-1,7-dioate hydratase: hpaH.
Dopamine => 3,4-Dihydroxyphenylacetaldehyde. Dopamine + H2O + Oxygen <=> 3,4-Dihydroxyphenylacetaldehyde + Ammonia + Hydrogen peroxide (R04300, EC 1.4.3.21). Catalysed by primary-amine oxidase: tynA.
3,4-Dihydroxyphenylethyleneglycol <=> 3,4-Dihydroxymandelaldehyde. 3,4-Dihydroxyphenylethyleneglycol + NAD+ <=> 3,4-Dihydroxymandelaldehyde + NADH + H+ (R04880, EC 1.1.1.1). Catalysed by alcohol dehydrogenase, propanol-preferring: RZE79_31040, RZE79_33035, adhP (RZE79_33095).
